Metabolic pathways - Aeromonas jandaei (part 1 of 8)
KEGG pathway ajd01100
Organism: Aeromonas jandaei (Prokaryotes > Bacteria > other Gammaproteobacteria > Aeromonas)
The steps and any description are KEGG's general ones. This genome's genes are matched to them by orthology.
Only part of this genome's gene assignments is listed here.
Class: Pathway map

[Fatty acid biosynthesis, elongation (module M00083, complete in this genome)]
Step 1: Acetyl-[acyl-carrier protein] + Malonyl-[acyl-carrier protein] <=> Acetoacetyl-[acp]. Acetyl-[acyl-carrier protein] + Malonyl-[acyl-carrier protein] <=> Acetoacetyl-[acp] + CO2 + Acyl-carrier protein (R04355, EC 2.3.1.179, 2.3.1.41). Catalysed by 3-oxoacyl-[acyl-carrier-protein] synthase I: fabB (I6H43_00940), I6H43_15110; 3-oxoacyl-[acyl-carrier-protein] synthase II: fabF (I6H43_00060), I6H43_15095.
Step 2: Acetoacetyl-[acp] <=> (3R)-3-Hydroxybutanoyl-[acyl-carrier protein]. (3R)-3-Hydroxybutanoyl-[acyl-carrier protein] + NADP+ <=> Acetoacetyl-[acp] + NADPH + H+ (R04533, EC 1.1.1.100). Catalysed by 3-oxoacyl-[acyl-carrier protein] reductase: fabG (I6H43_00050), I6H43_02520, fabG (I6H43_15100), I6H43_20470.
Step 3: (3R)-3-Hydroxybutanoyl-[acyl-carrier protein] <=> But-2-enoyl-[acyl-carrier protein]. (3R)-3-Hydroxybutanoyl-[acyl-carrier protein] <=> But-2-enoyl-[acyl-carrier protein] + H2O (R04428, EC 4.2.1.59). Catalysed by 3-hydroxyacyl-[acyl-carrier protein] dehydratase / trans-2-decenoyl-[acyl-carrier protein] isomerase: fabA (I6H43_00250); 3-hydroxyacyl-[acyl-carrier-protein] dehydratase: fabZ (I6H43_05300).
Step 4: But-2-enoyl-[acyl-carrier protein] <=> Butyryl-[acp]. Butyryl-[acp] + NAD+ <=> But-2-enoyl-[acyl-carrier protein] + NADH + H+ (R04429, EC 1.3.1.9). Catalysed by enoyl-[acyl-carrier protein] reductase / trans-2-enoyl-CoA reductase (NAD+): I6H43_10920, I6H43_18150.
Step 5: Butyryl-[acp] + Malonyl-[acyl-carrier protein] <=> 3-Oxohexanoyl-[acp]. Butyryl-[acp] + Malonyl-[acyl-carrier protein] <=> 3-Oxohexanoyl-[acp] + CO2 + Acyl-carrier protein (R04952, EC 2.3.1.179, 2.3.1.41). Catalysed by 3-oxoacyl-[acyl-carrier-protein] synthase I: fabB, I6H43_15110; 3-oxoacyl-[acyl-carrier-protein] synthase II: fabF, I6H43_15095.
Step 6: 3-Oxohexanoyl-[acp] <=> (3R)-3-Hydroxyhexanoyl-[acyl-carrier protein]. (3R)-3-Hydroxyhexanoyl-[acyl-carrier protein] + NADP+ <=> 3-Oxohexanoyl-[acp] + NADPH + H+ (R04953, EC 1.1.1.100). Catalysed by 3-oxoacyl-[acyl-carrier protein] reductase: fabG, I6H43_02520, I6H43_20470.
Step 7: (3R)-3-Hydroxyhexanoyl-[acyl-carrier protein] <=> trans-Hex-2-enoyl-[acp]. (3R)-3-Hydroxyhexanoyl-[acyl-carrier protein] <=> trans-Hex-2-enoyl-[acp] + H2O (R04954, EC 4.2.1.59). Catalysed by 3-hydroxyacyl-[acyl-carrier protein] dehydratase / trans-2-decenoyl-[acyl-carrier protein] isomerase: fabA; 3-hydroxyacyl-[acyl-carrier-protein] dehydratase: fabZ.
Step 8: trans-Hex-2-enoyl-[acp] <=> Hexanoyl-[acp]. Hexanoyl-[acp] + NAD+ <=> trans-Hex-2-enoyl-[acp] + NADH + H+ (R04955, EC 1.3.1.9). Catalysed by enoyl-[acyl-carrier protein] reductase / trans-2-enoyl-CoA reductase (NAD+): I6H43_10920, I6H43_18150.
Step 9: Hexanoyl-[acp] + Malonyl-[acyl-carrier protein] <=> 3-Oxooctanoyl-[acp]. Hexanoyl-[acp] + Malonyl-[acyl-carrier protein] <=> 3-Oxooctanoyl-[acp] + CO2 + Acyl-carrier protein (R04957, EC 2.3.1.179, 2.3.1.41). Catalysed by 3-oxoacyl-[acyl-carrier-protein] synthase I: fabB, I6H43_15110; 3-oxoacyl-[acyl-carrier-protein] synthase II: fabF, I6H43_15095.
Step 10: 3-Oxooctanoyl-[acp] <=> (3R)-3-Hydroxyoctanoyl-[acyl-carrier protein]. (3R)-3-Hydroxyoctanoyl-[acyl-carrier protein] + NADP+ <=> 3-Oxooctanoyl-[acp] + NADPH + H+ (R04536, EC 1.1.1.100). Catalysed by 3-oxoacyl-[acyl-carrier protein] reductase: fabG, I6H43_02520, I6H43_20470.
Step 11: (3R)-3-Hydroxyoctanoyl-[acyl-carrier protein] <=> trans-Oct-2-enoyl-[acp]. (3R)-3-Hydroxyoctanoyl-[acyl-carrier protein] <=> trans-Oct-2-enoyl-[acp] + H2O (R04537, EC 4.2.1.59). Catalysed by 3-hydroxyacyl-[acyl-carrier protein] dehydratase / trans-2-decenoyl-[acyl-carrier protein] isomerase: fabA; 3-hydroxyacyl-[acyl-carrier-protein] dehydratase: fabZ.
Step 12: trans-Oct-2-enoyl-[acp] <=> Octanoyl-[acp]. Octanoyl-[acp] + NAD+ <=> trans-Oct-2-enoyl-[acp] + NADH + H+ (R04958, EC 1.3.1.9). Catalysed by enoyl-[acyl-carrier protein] reductase / trans-2-enoyl-CoA reductase (NAD+): I6H43_10920, I6H43_18150.
Step 13: Octanoyl-[acp] + Malonyl-[acyl-carrier protein] <=> 3-Oxodecanoyl-[acp]. Octanoyl-[acp] + Malonyl-[acyl-carrier protein] <=> 3-Oxodecanoyl-[acp] + CO2 + Acyl-carrier protein (R04960, EC 2.3.1.179, 2.3.1.41). Catalysed by 3-oxoacyl-[acyl-carrier-protein] synthase I: fabB, I6H43_15110; 3-oxoacyl-[acyl-carrier-protein] synthase II: fabF, I6H43_15095.
Step 14: 3-Oxodecanoyl-[acp] <=> (3R)-3-Hydroxydecanoyl-[acyl-carrier protein]. (3R)-3-Hydroxydecanoyl-[acyl-carrier protein] + NADP+ <=> 3-Oxodecanoyl-[acp] + NADPH (R04534, EC 1.1.1.100). Catalysed by 3-oxoacyl-[acyl-carrier protein] reductase: fabG, I6H43_02520, I6H43_20470.
Step 15: (3R)-3-Hydroxydecanoyl-[acyl-carrier protein] <=> trans-Dec-2-enoyl-[acp]. (3R)-3-Hydroxydecanoyl-[acyl-carrier protein] <=> trans-Dec-2-enoyl-[acp] + H2O (R04535, EC 4.2.1.59). Catalysed by 3-hydroxyacyl-[acyl-carrier protein] dehydratase / trans-2-decenoyl-[acyl-carrier protein] isomerase: fabA; 3-hydroxyacyl-[acyl-carrier-protein] dehydratase: fabZ.
Step 16: trans-Dec-2-enoyl-[acp] <=> Decanoyl-[acp]. Decanoyl-[acp] + NAD+ <=> trans-Dec-2-enoyl-[acp] + NADH + H+ (R04961, EC 1.3.1.9). Catalysed by enoyl-[acyl-carrier protein] reductase / trans-2-enoyl-CoA reductase (NAD+): I6H43_10920, I6H43_18150.
Step 17: Decanoyl-[acp] + Malonyl-[acyl-carrier protein] <=> 3-Oxododecanoyl-[acp]. Decanoyl-[acp] + Malonyl-[acyl-carrier protein] <=> 3-Oxododecanoyl-[acp] + CO2 + Acyl-carrier protein (R04963, EC 2.3.1.179, 2.3.1.41). Catalysed by 3-oxoacyl-[acyl-carrier-protein] synthase I: fabB, I6H43_15110; 3-oxoacyl-[acyl-carrier-protein] synthase II: fabF, I6H43_15095.
Step 18: 3-Oxododecanoyl-[acp] <=> (3R)-3-Hydroxydodecanoyl-[acyl-carrier protein]. (3R)-3-Hydroxydodecanoyl-[acyl-carrier protein] + NADP+ <=> 3-Oxododecanoyl-[acp] + NADPH + H+ (R04964, EC 1.1.1.100). Catalysed by 3-oxoacyl-[acyl-carrier protein] reductase: fabG, I6H43_02520, I6H43_20470.
Step 19: (3R)-3-Hydroxydodecanoyl-[acyl-carrier protein] <=> trans-Dodec-2-enoyl-[acp]. (3R)-3-Hydroxydodecanoyl-[acyl-carrier protein] <=> trans-Dodec-2-enoyl-[acp] + H2O (R04965, EC 4.2.1.59). Catalysed by 3-hydroxyacyl-[acyl-carrier protein] dehydratase / trans-2-decenoyl-[acyl-carrier protein] isomerase: fabA; 3-hydroxyacyl-[acyl-carrier-protein] dehydratase: fabZ.
Step 20: trans-Dodec-2-enoyl-[acp] <=> Dodecanoyl-[acyl-carrier protein]. Dodecanoyl-[acyl-carrier protein] + NAD+ <=> trans-Dodec-2-enoyl-[acp] + NADH + H+ (R04724, EC 1.3.1.9). Catalysed by enoyl-[acyl-carrier protein] reductase / trans-2-enoyl-CoA reductase (NAD+): I6H43_10920, I6H43_18150.
Step 21: Dodecanoyl-[acyl-carrier protein] + Malonyl-[acyl-carrier protein] <=> 3-Oxotetradecanoyl-[acp]. Dodecanoyl-[acyl-carrier protein] + Malonyl-[acyl-carrier protein] <=> 3-Oxotetradecanoyl-[acp] + CO2 + Acyl-carrier protein (R04726, EC 2.3.1.179, 2.3.1.41). Catalysed by 3-oxoacyl-[acyl-carrier-protein] synthase I: fabB, I6H43_15110; 3-oxoacyl-[acyl-carrier-protein] synthase II: fabF, I6H43_15095.
Step 22: 3-Oxotetradecanoyl-[acp] <=> (3R)-3-Hydroxytetradecanoyl-[acyl-carrier protein]. (3R)-3-Hydroxytetradecanoyl-[acyl-carrier protein] + NADP+ <=> 3-Oxotetradecanoyl-[acp] + NADPH + H+ (R04566, EC 1.1.1.100). Catalysed by 3-oxoacyl-[acyl-carrier protein] reductase: fabG, I6H43_02520, I6H43_20470.
Step 23: (3R)-3-Hydroxytetradecanoyl-[acyl-carrier protein] <=> trans-Tetradec-2-enoyl-[acp]. (3R)-3-Hydroxytetradecanoyl-[acyl-carrier protein] <=> trans-Tetradec-2-enoyl-[acp] + H2O (R04568, EC 4.2.1.59). Catalysed by 3-hydroxyacyl-[acyl-carrier protein] dehydratase / trans-2-decenoyl-[acyl-carrier protein] isomerase: fabA; 3-hydroxyacyl-[acyl-carrier-protein] dehydratase: fabZ.
Step 24: trans-Tetradec-2-enoyl-[acp] <=> Tetradecanoyl-[acp]. Tetradecanoyl-[acp] + NAD+ <=> trans-Tetradec-2-enoyl-[acp] + NADH + H+ (R04966, EC 1.3.1.9). Catalysed by enoyl-[acyl-carrier protein] reductase / trans-2-enoyl-CoA reductase (NAD+): I6H43_10920, I6H43_18150.
Step 25: Tetradecanoyl-[acp] + Malonyl-[acyl-carrier protein] <=> 3-Oxohexadecanoyl-[acp]. Tetradecanoyl-[acp] + Malonyl-[acyl-carrier protein] <=> 3-Oxohexadecanoyl-[acp] + CO2 + Acyl-carrier protein (R04968, EC 2.3.1.179, 2.3.1.41). Catalysed by 3-oxoacyl-[acyl-carrier-protein] synthase I: fabB, I6H43_15110; 3-oxoacyl-[acyl-carrier-protein] synthase II: fabF, I6H43_15095.
Step 26: 3-Oxohexadecanoyl-[acp] <=> (3R)-3-Hydroxypalmitoyl-[acyl-carrier protein]. (3R)-3-Hydroxypalmitoyl-[acyl-carrier protein] + NADP+ <=> 3-Oxohexadecanoyl-[acp] + NADPH + H+ (R04543, EC 1.1.1.100). Catalysed by 3-oxoacyl-[acyl-carrier protein] reductase: fabG, I6H43_02520, I6H43_20470.
Step 27: (3R)-3-Hydroxypalmitoyl-[acyl-carrier protein] <=> trans-Hexadec-2-enoyl-[acp]. (3R)-3-Hydroxypalmitoyl-[acyl-carrier protein] <=> trans-Hexadec-2-enoyl-[acp] + H2O (R04544, EC 4.2.1.59). Catalysed by 3-hydroxyacyl-[acyl-carrier protein] dehydratase / trans-2-decenoyl-[acyl-carrier protein] isomerase: fabA; 3-hydroxyacyl-[acyl-carrier-protein] dehydratase: fabZ.
Step 28: trans-Hexadec-2-enoyl-[acp] <=> Hexadecanoyl-[acp]. Hexadecanoyl-[acp] + NAD+ <=> trans-Hexadec-2-enoyl-[acp] + NADH + H+ (R04969, EC 1.3.1.9). Catalysed by enoyl-[acyl-carrier protein] reductase / trans-2-enoyl-CoA reductase (NAD+): I6H43_10920, I6H43_18150.

[beta-Oxidation (module M00087, complete in this genome)]
Step 1: Palmitoyl-CoA <=> trans-Hexadec-2-enoyl-CoA. Reaction R01279.
Step 2: trans-Hexadec-2-enoyl-CoA <=> (S)-3-Hydroxyhexadecanoyl-CoA. (S)-3-Hydroxyhexadecanoyl-CoA <=> trans-Hexadec-2-enoyl-CoA + H2O (R04738, EC 4.2.1.17). Catalysed by 3-hydroxyacyl-CoA dehydrogenase / enoyl-CoA hydratase / 3-hydroxybutyryl-CoA epimerase: fadJ (I6H43_20910); 3-hydroxyacyl-CoA dehydrogenase / enoyl-CoA hydratase / 3-hydroxybutyryl-CoA epimerase / enoyl-CoA isomerase: fadB (I6H43_10195).
Step 3: (S)-3-Hydroxyhexadecanoyl-CoA <=> 3-Oxopalmitoyl-CoA. (S)-3-Hydroxyhexadecanoyl-CoA + NAD+ <=> 3-Oxopalmitoyl-CoA + NADH + H+ (R04737, EC 1.1.1.35). Catalysed by 3-hydroxyacyl-CoA dehydrogenase / enoyl-CoA hydratase / 3-hydroxybutyryl-CoA epimerase: fadJ; 3-hydroxyacyl-CoA dehydrogenase / enoyl-CoA hydratase / 3-hydroxybutyryl-CoA epimerase / enoyl-CoA isomerase: fadB.
Step 4: 3-Oxopalmitoyl-CoA <=> Tetradecanoyl-CoA + Acetyl-CoA. Tetradecanoyl-CoA + Acetyl-CoA <=> CoA + 3-Oxopalmitoyl-CoA (R03991, EC 2.3.1.16). Catalysed by acetyl-CoA acyltransferase: fadA (I6H43_10200), fadI (I6H43_20905).
Step 5: Tetradecanoyl-CoA <=> trans-Tetradec-2-enoyl-CoA. Reaction R03990.
Step 6: trans-Tetradec-2-enoyl-CoA <=> (S)-3-Hydroxytetradecanoyl-CoA. (S)-3-Hydroxytetradecanoyl-CoA <=> trans-Tetradec-2-enoyl-CoA + H2O (R04740, EC 4.2.1.17). Catalysed by 3-hydroxyacyl-CoA dehydrogenase / enoyl-CoA hydratase / 3-hydroxybutyryl-CoA epimerase: fadJ; 3-hydroxyacyl-CoA dehydrogenase / enoyl-CoA hydratase / 3-hydroxybutyryl-CoA epimerase / enoyl-CoA isomerase: fadB.
Step 7: (S)-3-Hydroxytetradecanoyl-CoA <=> 3-Oxotetradecanoyl-CoA. (S)-3-Hydroxytetradecanoyl-CoA + NAD+ <=> 3-Oxotetradecanoyl-CoA + NADH (R04739, EC 1.1.1.35). Catalysed by 3-hydroxyacyl-CoA dehydrogenase / enoyl-CoA hydratase / 3-hydroxybutyryl-CoA epimerase: fadJ; 3-hydroxyacyl-CoA dehydrogenase / enoyl-CoA hydratase / 3-hydroxybutyryl-CoA epimerase / enoyl-CoA isomerase: fadB.
Step 8: 3-Oxotetradecanoyl-CoA <=> Lauroyl-CoA + Acetyl-CoA. Lauroyl-CoA + Acetyl-CoA <=> CoA + 3-Oxotetradecanoyl-CoA (R03858, EC 2.3.1.16). Catalysed by acetyl-CoA acyltransferase: fadA, fadI.
Step 9: Lauroyl-CoA <=> 2-trans-Dodecenoyl-CoA. Reaction R03857.
Step 10: 2-trans-Dodecenoyl-CoA <=> (S)-3-Hydroxydodecanoyl-CoA. (S)-3-Hydroxydodecanoyl-CoA <=> 2-trans-Dodecenoyl-CoA + H2O (R04170, EC 4.2.1.17). Catalysed by 3-hydroxyacyl-CoA dehydrogenase / enoyl-CoA hydratase / 3-hydroxybutyryl-CoA epimerase: fadJ; 3-hydroxyacyl-CoA dehydrogenase / enoyl-CoA hydratase / 3-hydroxybutyryl-CoA epimerase / enoyl-CoA isomerase: fadB.
Step 11: (S)-3-Hydroxydodecanoyl-CoA <=> 3-Oxododecanoyl-CoA. (S)-3-Hydroxydodecanoyl-CoA + NAD+ <=> 3-Oxododecanoyl-CoA + NADH + H+ (R04741, EC 1.1.1.35). Catalysed by 3-hydroxyacyl-CoA dehydrogenase / enoyl-CoA hydratase / 3-hydroxybutyryl-CoA epimerase: fadJ; 3-hydroxyacyl-CoA dehydrogenase / enoyl-CoA hydratase / 3-hydroxybutyryl-CoA epimerase / enoyl-CoA isomerase: fadB.
Step 12: 3-Oxododecanoyl-CoA <=> Decanoyl-CoA + Acetyl-CoA. Decanoyl-CoA + Acetyl-CoA <=> CoA + 3-Oxododecanoyl-CoA (R04742, EC 2.3.1.16). Catalysed by acetyl-CoA acyltransferase: fadA, fadI.
Step 13: Decanoyl-CoA <=> trans-Dec-2-enoyl-CoA. Reaction R04754.
Step 14: trans-Dec-2-enoyl-CoA <=> (S)-Hydroxydecanoyl-CoA. (S)-Hydroxydecanoyl-CoA <=> trans-Dec-2-enoyl-CoA + H2O (R04744, EC 4.2.1.17). Catalysed by 3-hydroxyacyl-CoA dehydrogenase / enoyl-CoA hydratase / 3-hydroxybutyryl-CoA epimerase: fadJ; 3-hydroxyacyl-CoA dehydrogenase / enoyl-CoA hydratase / 3-hydroxybutyryl-CoA epimerase / enoyl-CoA isomerase: fadB.
Step 15: (S)-Hydroxydecanoyl-CoA <=> 3-Oxodecanoyl-CoA. Reaction R04743.
Step 16: 3-Oxodecanoyl-CoA <=> Octanoyl-CoA + Acetyl-CoA. Octanoyl-CoA + Acetyl-CoA <=> CoA + 3-Oxodecanoyl-CoA (R03778, EC 2.3.1.16). Catalysed by acetyl-CoA acyltransferase: fadA, fadI.
Step 17: Octanoyl-CoA <=> trans-Oct-2-enoyl-CoA. Reaction R03777.
Step 18: trans-Oct-2-enoyl-CoA <=> (S)-3-Hydroxyoctanoyl-CoA. (S)-3-Hydroxyoctanoyl-CoA <=> trans-Oct-2-enoyl-CoA + H2O (R04746, EC 4.2.1.17). Catalysed by 3-hydroxyacyl-CoA dehydrogenase / enoyl-CoA hydratase / 3-hydroxybutyryl-CoA epimerase: fadJ; 3-hydroxyacyl-CoA dehydrogenase / enoyl-CoA hydratase / 3-hydroxybutyryl-CoA epimerase / enoyl-CoA isomerase: fadB.
Step 19: (S)-3-Hydroxyoctanoyl-CoA <=> 3-Oxooctanoyl-CoA. (S)-3-Hydroxyoctanoyl-CoA + NAD+ <=> 3-Oxooctanoyl-CoA + NADH + H+ (R04745, EC 1.1.1.35). Catalysed by 3-hydroxyacyl-CoA dehydrogenase / enoyl-CoA hydratase / 3-hydroxybutyryl-CoA epimerase: fadJ; 3-hydroxyacyl-CoA dehydrogenase / enoyl-CoA hydratase / 3-hydroxybutyryl-CoA epimerase / enoyl-CoA isomerase: fadB.
Step 20: 3-Oxooctanoyl-CoA <=> Hexanoyl-CoA + Acetyl-CoA. Hexanoyl-CoA + Acetyl-CoA <=> CoA + 3-Oxooctanoyl-CoA (R04747, EC 2.3.1.16). Catalysed by acetyl-CoA acyltransferase: fadA, fadI.
Step 21: Hexanoyl-CoA <=> trans-Hex-2-enoyl-CoA. Reaction R04751.
Step 22: trans-Hex-2-enoyl-CoA <=> (S)-Hydroxyhexanoyl-CoA. (S)-Hydroxyhexanoyl-CoA <=> trans-Hex-2-enoyl-CoA + H2O (R04749, EC 4.2.1.17). Catalysed by 3-hydroxyacyl-CoA dehydrogenase / enoyl-CoA hydratase / 3-hydroxybutyryl-CoA epimerase: fadJ; 3-hydroxyacyl-CoA dehydrogenase / enoyl-CoA hydratase / 3-hydroxybutyryl-CoA epimerase / enoyl-CoA isomerase: fadB.
Step 23: (S)-Hydroxyhexanoyl-CoA <=> 3-Oxohexanoyl-CoA. (S)-Hydroxyhexanoyl-CoA + NAD+ <=> 3-Oxohexanoyl-CoA + NADH + H+ (R04748, EC 1.1.1.35). Catalysed by 3-hydroxyacyl-CoA dehydrogenase / enoyl-CoA hydratase / 3-hydroxybutyryl-CoA epimerase: fadJ; 3-hydroxyacyl-CoA dehydrogenase / enoyl-CoA hydratase / 3-hydroxybutyryl-CoA epimerase / enoyl-CoA isomerase: fadB.
Step 24: 3-Oxohexanoyl-CoA <=> Butanoyl-CoA + Acetyl-CoA. Acetyl-CoA + Butanoyl-CoA <=> CoA + 3-Oxohexanoyl-CoA (R01177, EC 2.3.1.16, 2.3.1.9). Catalysed by acetyl-CoA C-acetyltransferase: I6H43_20845; acetyl-CoA acyltransferase: fadA, fadI.
Step 25: Butanoyl-CoA <=> Crotonoyl-CoA. Reaction R01175.
Step 26: Crotonoyl-CoA <=> (S)-3-Hydroxybutanoyl-CoA. (S)-3-Hydroxybutanoyl-CoA <=> Crotonoyl-CoA + H2O (R03026, EC 4.2.1.17). Catalysed by 3-hydroxyacyl-CoA dehydrogenase / enoyl-CoA hydratase / 3-hydroxybutyryl-CoA epimerase: fadJ; 3-hydroxyacyl-CoA dehydrogenase / enoyl-CoA hydratase / 3-hydroxybutyryl-CoA epimerase / enoyl-CoA isomerase: fadB.
Step 27: (S)-3-Hydroxybutanoyl-CoA <=> Acetoacetyl-CoA. (S)-3-Hydroxybutanoyl-CoA + NAD+ <=> Acetoacetyl-CoA + NADH + H+ (R01975, EC 1.1.1.35). Catalysed by 3-hydroxyacyl-CoA dehydrogenase / enoyl-CoA hydratase / 3-hydroxybutyryl-CoA epimerase: fadJ; 3-hydroxyacyl-CoA dehydrogenase / enoyl-CoA hydratase / 3-hydroxybutyryl-CoA epimerase / enoyl-CoA isomerase: fadB.
Step 28: Acetoacetyl-CoA <=> Acetyl-CoA. 2 Acetyl-CoA <=> CoA + Acetoacetyl-CoA (R00238, EC 2.3.1.16, 2.3.1.9). Catalysed by acetyl-CoA C-acetyltransferase: I6H43_20845; acetyl-CoA acyltransferase: fadA, fadI.

[Citrate cycle (TCA cycle, Krebs cycle) (module M00009, complete in this genome)]
Step 1: Acetyl-CoA + Oxaloacetate <=> Citrate. Citrate + CoA <=> Acetyl-CoA + H2O + Oxaloacetate (R00351, EC 2.3.3.1, 2.3.3.5). Catalysed by citrate synthase: I6H43_01355; 2-methylcitrate synthase: prpC (I6H43_00125).
Step 2: Citrate <=> Isocitrate. Citrate <=> cis-Aconitate + H2O (R01325, EC 4.2.1.3). Catalysed by aconitate hydratase 2 / 2-methylisocitrate dehydratase: acnB (I6H43_12840). Then: Isocitrate <=> cis-Aconitate + H2O (R01900, EC 4.2.1.3). Catalysed by aconitate hydratase 2 / 2-methylisocitrate dehydratase: acnB. Alternatively: Citrate <=> Isocitrate (R01324, EC 4.2.1.3). Catalysed by aconitate hydratase 2 / 2-methylisocitrate dehydratase: acnB.
Step 3: Isocitrate <=> 2-Oxoglutarate. Isocitrate + NADP+ <=> Oxalosuccinate + NADPH + H+ (R01899, EC 1.1.1.42). Catalysed by isocitrate dehydrogenase: icd (I6H43_18600). Then: Oxalosuccinate <=> 2-Oxoglutarate + CO2 (R00268, EC 1.1.1.42). Catalysed by isocitrate dehydrogenase: icd. Alternatively: Isocitrate + NADP+ <=> 2-Oxoglutarate + CO2 + NADPH + H+ (R00267, EC 1.1.1.42). Catalysed by isocitrate dehydrogenase: icd. Alternatively: Isocitrate + NAD+ <=> 2-Oxoglutarate + CO2 + NADH + H+ (R00709, EC 1.1.1.41). Catalysed by isocitrate dehydrogenase (NAD+): I6H43_05465.
Step 4: 2-Oxoglutarate + Enzyme N6-(lipoyl)lysine => [Dihydrolipoyllysine-residue succinyltransferase] S-succinyldihydrolipoyllysine. 2-Oxoglutarate + Thiamin diphosphate <=> 3-Carboxy-1-hydroxypropyl-ThPP + CO2 (R00621, EC 1.2.4.2). Catalysed by 2-oxoglutarate dehydrogenase E1 component: sucA (I6H43_01325). Then: 3-Carboxy-1-hydroxypropyl-ThPP + Enzyme N6-(lipoyl)lysine <=> [Dihydrolipoyllysine-residue succinyltransferase] S-succinyldihydrolipoyllysine + Thiamin diphosphate (R03316, EC 1.2.4.2). Catalysed by 2-oxoglutarate dehydrogenase E1 component: sucA. Alternatively: 2-Oxoglutarate + Enzyme N6-(lipoyl)lysine <=> [Dihydrolipoyllysine-residue succinyltransferase] S-succinyldihydrolipoyllysine + CO2 (R01700, EC 1.2.4.2). Catalysed by 2-oxoglutarate dehydrogenase E1 component: sucA.
Step 5: [Dihydrolipoyllysine-residue succinyltransferase] S-succinyldihydrolipoyllysine => Succinyl-CoA + Enzyme N6-(dihydrolipoyl)lysine. Succinyl-CoA + Enzyme N6-(dihydrolipoyl)lysine <=> CoA + [Dihydrolipoyllysine-residue succinyltransferase] S-succinyldihydrolipoyllysine (R02570, EC 2.3.1.61). Catalysed by 2-oxoglutarate dehydrogenase E2 component (dihydrolipoamide succinyltransferase): odhB (I6H43_01320).
Step 6: Enzyme N6-(dihydrolipoyl)lysine <=> Enzyme N6-(lipoyl)lysine. Enzyme N6-(dihydrolipoyl)lysine + NAD+ <=> Enzyme N6-(lipoyl)lysine + NADH + H+ (R07618, EC 1.8.1.4). Catalysed by dihydrolipoyl dehydrogenase: lpdA (I6H43_12825).
Step 7: Succinyl-CoA <=> Succinate. ATP + Succinate + CoA <=> ADP + Orthophosphate + Succinyl-CoA (R00405, EC 6.2.1.5). Catalysed by succinyl-CoA synthetase alpha subunit: sucD (I6H43_01310); succinyl-CoA synthetase beta subunit: sucC (I6H43_01315).
Step 8: Succinate <=> Fumarate. Quinone + Succinate <=> Hydroquinone + Fumarate (R02164, EC 1.3.5.1). Catalysed by succinate dehydrogenase flavoprotein subunit: sdhA (I6H43_01335); succinate dehydrogenase iron-sulfur subunit: I6H43_01330; succinate dehydrogenase cytochrome b subunit: sdhC (I6H43_01345); succinate dehydrogenase membrane anchor subunit: sdhD (I6H43_01340); succinate dehydrogenase flavoprotein subunit: frdA (I6H43_16045); succinate dehydrogenase iron-sulfur subunit: I6H43_16040; succinate dehydrogenase subunit C: I6H43_16035; succinate dehydrogenase subunit D: frdD (I6H43_16030).
Step 9: Fumarate <=> (S)-Malate. (S)-Malate <=> Fumarate + H2O (R01082, EC 4.2.1.2). Catalysed by fumarate hydratase, class I: I6H43_20955.
Step 10: (S)-Malate <=> Oxaloacetate. (S)-Malate + NAD+ <=> Oxaloacetate + NADH + H+ (R00342, EC 1.1.1.37). Catalysed by malate dehydrogenase: mdh (I6H43_07665).

[Tetrahydrofolate biosynthesis, GTP => THF (module M00126, complete in this genome)]
Step 1: GTP <=> Formamidopyrimidine nucleoside triphosphate. GTP + H2O <=> Formamidopyrimidine nucleoside triphosphate (R00428, EC 3.5.4.16). Catalysed by GTP cyclohydrolase IA: folE (I6H43_18020).
Step 2: Formamidopyrimidine nucleoside triphosphate <=> 2,5-Diaminopyrimidine nucleoside triphosphate. Formamidopyrimidine nucleoside triphosphate + H2O <=> 2,5-Diaminopyrimidine nucleoside triphosphate + Formate (R05046, EC 3.5.4.16). Catalysed by GTP cyclohydrolase IA: folE.
Step 3: 2,5-Diaminopyrimidine nucleoside triphosphate <=> 2,5-Diamino-6-(5'-triphosphoryl-3',4'-trihydroxy-2'-oxopentyl)-amino-4-oxopyrimidine (R05048, EC 3.5.4.16). Catalysed by GTP cyclohydrolase IA: folE.
Step 4: 2,5-Diamino-6-(5'-triphosphoryl-3',4'-trihydroxy-2'-oxopentyl)-amino-4-oxopyrimidine <=> 7,8-Dihydroneopterin 3'-triphosphate. 7,8-Dihydroneopterin 3'-triphosphate + H2O <=> 2,5-Diamino-6-(5'-triphosphoryl-3',4'-trihydroxy-2'-oxopentyl)-amino-4-oxopyrimidine (R04639, EC 3.5.4.16). Catalysed by GTP cyclohydrolase IA: folE.
Step 5: 7,8-Dihydroneopterin 3'-triphosphate <=> Dihydroneopterin phosphate. Reaction R04638.
Step 6: Dihydroneopterin phosphate <=> 7,8-Dihydroneopterin. Reaction R04621.
Alternative to steps 5-6: 7,8-Dihydroneopterin 3'-triphosphate <=> 7,8-Dihydroneopterin. 7,8-Dihydroneopterin 3'-triphosphate + 3 H2O <=> 7,8-Dihydroneopterin + 3 Orthophosphate (R04620, EC 3.1.3.1). Catalysed by alkaline phosphatase: I6H43_02825, I6H43_02830.
Step 7: 7,8-Dihydroneopterin <=> 6-(Hydroxymethyl)-7,8-dihydropterin. 7,8-Dihydroneopterin <=> Glycolaldehyde + 6-(Hydroxymethyl)-7,8-dihydropterin (R03504, EC 4.1.2.25). Catalysed by 7,8-dihydroneopterin aldolase/epimerase/oxygenase: folB (I6H43_12875).
Step 8: 6-(Hydroxymethyl)-7,8-dihydropterin <=> 6-Hydroxymethyl-7,8-dihydropterin diphosphate. ATP + 6-(Hydroxymethyl)-7,8-dihydropterin <=> AMP + 6-Hydroxymethyl-7,8-dihydropterin diphosphate (R03503, EC 2.7.6.3). Catalysed by 2-amino-4-hydroxy-6-hydroxymethyldihydropteridine diphosphokinase: I6H43_09450, folK (I6H43_12870), folK (I6H43_14345).
Step 9: From the product of step 7: 6-(Hydroxymethyl)-7,8-dihydropterin <=> Dihydropteroate. 6-(Hydroxymethyl)-7,8-dihydropterin + 4-Aminobenzoate <=> Dihydropteroate + H2O (R03066, EC 2.5.1.15). Catalysed by dihydropteroate synthase: folP (I6H43_05900).
Step 10: From the product of step 8: 6-Hydroxymethyl-7,8-dihydropterin diphosphate <=> Dihydropteroate. 6-Hydroxymethyl-7,8-dihydropterin diphosphate + 4-Aminobenzoate <=> Diphosphate + Dihydropteroate (R03067, EC 2.5.1.15). Catalysed by dihydropteroate synthase: folP.
Step 11: Dihydropteroate <=> Dihydrofolate. ATP + Dihydropteroate + L-Glutamate <=> ADP + Orthophosphate + Dihydrofolate (R02237, EC 6.3.2.12, 6.3.2.17). Catalysed by dihydrofolate synthase / folylpolyglutamate synthase: folC (I6H43_01970).
Step 12: Dihydrofolate <=> Tetrahydrofolate. Tetrahydrofolate + NAD+ <=> Dihydrofolate + NADH + H+ (R00936, EC 1.5.1.3). Catalysed by dihydrofolate reductase: folA (I6H43_15635); dihydromonapterin reductase / dihydrofolate reductase: I6H43_09455. Alternatively: Tetrahydrofolate + NADP+ <=> Dihydrofolate + NADPH + H+ (R00939, EC 1.5.1.3). Catalysed by dihydrofolate reductase: folA; dihydromonapterin reductase / dihydrofolate reductase: I6H43_09455.

[De novo purine biosynthesis, PRPP + glutamine => IMP (module M00048, complete in this genome)]
Step 1: 5-Phospho-alpha-D-ribose 1-diphosphate + L-Glutamine <=> 5-Phosphoribosylamine. 5-Phosphoribosylamine + Diphosphate + L-Glutamate <=> L-Glutamine + 5-Phospho-alpha-D-ribose 1-diphosphate + H2O (R01072, EC 2.4.2.14). Catalysed by amidophosphoribosyltransferase: purF (I6H43_20060).
Step 2: 5-Phosphoribosylamine <=> 5'-Phosphoribosylglycinamide. ATP + 5-Phosphoribosylamine + Glycine <=> ADP + Orthophosphate + 5'-Phosphoribosylglycinamide (R04144, EC 6.3.4.13). Catalysed by phosphoribosylamine---glycine ligase: purD (I6H43_07200).
Step 3: 5'-Phosphoribosylglycinamide <=> 5'-Phosphoribosyl-N-formylglycinamide. 10-Formyltetrahydrofolate + 5'-Phosphoribosylglycinamide <=> Tetrahydrofolate + 5'-Phosphoribosyl-N-formylglycinamide (R04325, EC 2.1.2.2). Catalysed by phosphoribosylglycinamide formyltransferase 1: purN (I6H43_02980). Alternatively: Formate + ATP + 5'-Phosphoribosylglycinamide <=> ADP + Orthophosphate + 5'-Phosphoribosyl-N-formylglycinamide (R06974, EC 6.3.1.21). Catalysed by phosphoribosylglycinamide formyltransferase 2: purT (I6H43_00815).
Step 4: 5'-Phosphoribosyl-N-formylglycinamide <=> 2-(Formamido)-N1-(5'-phosphoribosyl)acetamidine. ATP + 5'-Phosphoribosyl-N-formylglycinamide + L-Glutamine + H2O <=> ADP + Orthophosphate + 2-(Formamido)-N1-(5'-phosphoribosyl)acetamidine + L-Glutamate (R04463, EC 6.3.5.3). Catalysed by phosphoribosylformylglycinamidine synthase: purL (I6H43_19615).
Step 5: 2-(Formamido)-N1-(5'-phosphoribosyl)acetamidine <=> Aminoimidazole ribotide. ATP + 2-(Formamido)-N1-(5'-phosphoribosyl)acetamidine <=> ADP + Orthophosphate + Aminoimidazole ribotide (R04208, EC 6.3.3.1). Catalysed by phosphoribosylformylglycinamidine cyclo-ligase: purM (I6H43_02975).
Step 6: Aminoimidazole ribotide <=> 5-Carboxyamino-1-(5-phospho-D-ribosyl)imidazole. ATP + Aminoimidazole ribotide + HCO3- <=> ADP + Orthophosphate + 5-Carboxyamino-1-(5-phospho-D-ribosyl)imidazole (R07404, EC 6.3.4.18). Catalysed by 5-(carboxyamino)imidazole ribonucleotide synthase: I6H43_10950.
Step 7: 5-Carboxyamino-1-(5-phospho-D-ribosyl)imidazole <=> 1-(5-Phospho-D-ribosyl)-5-amino-4-imidazolecarboxylate (R07405, EC 5.4.99.18). Catalysed by 5-(carboxyamino)imidazole ribonucleotide mutase: purE (I6H43_09735), purE (I6H43_10955).
Step 8: 1-(5-Phospho-D-ribosyl)-5-amino-4-imidazolecarboxylate <=> 1-(5'-Phosphoribosyl)-5-amino-4-(N-succinocarboxamide)-imidazole. ATP + 1-(5-Phospho-D-ribosyl)-5-amino-4-imidazolecarboxylate + L-Aspartate <=> ADP + Orthophosphate + 1-(5'-Phosphoribosyl)-5-amino-4-(N-succinocarboxamide)-imidazole (R04591, EC 6.3.2.6). Catalysed by phosphoribosylaminoimidazole-succinocarboxamide synthase: I6H43_06865.
Step 9: 1-(5'-Phosphoribosyl)-5-amino-4-(N-succinocarboxamide)-imidazole <=> 1-(5'-Phosphoribosyl)-5-amino-4-imidazolecarboxamide. 1-(5'-Phosphoribosyl)-5-amino-4-(N-succinocarboxamide)-imidazole <=> Fumarate + 1-(5'-Phosphoribosyl)-5-amino-4-imidazolecarboxamide (R04559, EC 4.3.2.2). Catalysed by adenylosuccinate lyase: purB (I6H43_17115).
Step 10: 1-(5'-Phosphoribosyl)-5-amino-4-imidazolecarboxamide <=> 1-(5'-Phosphoribosyl)-5-formamido-4-imidazolecarboxamide. 10-Formyltetrahydrofolate + 1-(5'-Phosphoribosyl)-5-amino-4-imidazolecarboxamide <=> Tetrahydrofolate + 1-(5'-Phosphoribosyl)-5-formamido-4-imidazolecarboxamide (R04560, EC 2.1.2.3). Catalysed by phosphoribosylaminoimidazolecarboxamide formyltransferase / IMP cyclohydrolase: purH (I6H43_07205).
Step 11: 1-(5'-Phosphoribosyl)-5-formamido-4-imidazolecarboxamide <=> IMP. IMP + H2O <=> 1-(5'-Phosphoribosyl)-5-formamido-4-imidazolecarboxamide (R01127, EC 3.5.4.10). Catalysed by phosphoribosylaminoimidazolecarboxamide formyltransferase / IMP cyclohydrolase: purH.

[Valine/isoleucine biosynthesis, pyruvate => valine / 2-oxobutanoate => isoleucine (module M00019, complete in this genome)]
Step 1: Pyruvate <=> (S)-2-Acetolactate. (S)-2-Acetolactate + CO2 <=> 2 Pyruvate (R00226, EC 2.2.1.6). Catalysed by acetolactate synthase I/II/III large subunit: alsS (I6H43_05120), I6H43_07010, I6H43_09930; acetolactate synthase I/III small subunit: ilvN (I6H43_07005); acetolactate synthase II small subunit: ilvM (I6H43_09925).
Step 2: (S)-2-Acetolactate <=> 3-Hydroxy-3-methyl-2-oxobutanoic acid (R05071, EC 1.1.1.86). Catalysed by ketol-acid reductoisomerase: ilvC (I6H43_09180).
Step 3: 3-Hydroxy-3-methyl-2-oxobutanoic acid => (R)-2,3-Dihydroxy-3-methylbutanoate. (R)-2,3-Dihydroxy-3-methylbutanoate + NADP+ <=> 3-Hydroxy-3-methyl-2-oxobutanoic acid + NADPH + H+ (R04440, EC 1.1.1.86). Catalysed by ketol-acid reductoisomerase: ilvC.
Alternative to steps 2-3: (S)-2-Acetolactate => (R)-2,3-Dihydroxy-3-methylbutanoate. (R)-2,3-Dihydroxy-3-methylbutanoate + NADP+ <=> (S)-2-Acetolactate + NADPH + H+ (R04439, EC 1.1.1.86). Catalysed by ketol-acid reductoisomerase: ilvC.
Step 4: (R)-2,3-Dihydroxy-3-methylbutanoate <=> 3-Methyl-2-oxobutanoic acid. (R)-2,3-Dihydroxy-3-methylbutanoate <=> 3-Methyl-2-oxobutanoic acid + H2O (R04441, EC 4.2.1.9). Catalysed by dihydroxy-acid dehydratase: ilvD (I6H43_09915).
Step 5: 3-Methyl-2-oxobutanoic acid <=> L-Valine. L-Valine + 2-Oxoglutarate <=> 3-Methyl-2-oxobutanoic acid + L-Glutamate (R01214, EC 2.6.1.42). Catalysed by branched-chain amino acid aminotransferase: I6H43_09920.
Step 6: New starting compound: 2-Oxobutanoate <=> (S)-2-Aceto-2-hydroxybutanoate. Pyruvate + 2-Oxobutanoate <=> (S)-2-Aceto-2-hydroxybutanoate + CO2 (R08648, EC 2.2.1.6). Catalysed by acetolactate synthase I/II/III large subunit: alsS, I6H43_07010, I6H43_09930; acetolactate synthase I/III small subunit: ilvN; acetolactate synthase II small subunit: ilvM.
Step 7: (S)-2-Aceto-2-hydroxybutanoate <=> (R)-3-Hydroxy-3-methyl-2-oxopentanoate (R05069, EC 1.1.1.86). Catalysed by ketol-acid reductoisomerase: ilvC.
Step 8: (R)-3-Hydroxy-3-methyl-2-oxopentanoate => (R)-2,3-Dihydroxy-3-methylpentanoate. (R)-2,3-Dihydroxy-3-methylpentanoate + NADP+ <=> (R)-3-Hydroxy-3-methyl-2-oxopentanoate + NADPH + H+ (R05068, EC 1.1.1.86). Catalysed by ketol-acid reductoisomerase: ilvC.
Step 9: (R)-2,3-Dihydroxy-3-methylpentanoate <=> (S)-3-Methyl-2-oxopentanoic acid. (R)-2,3-Dihydroxy-3-methylpentanoate <=> (S)-3-Methyl-2-oxopentanoic acid + H2O (R05070, EC 4.2.1.9). Catalysed by dihydroxy-acid dehydratase: ilvD.
Step 10: (S)-3-Methyl-2-oxopentanoic acid <=> L-Isoleucine. L-Isoleucine + 2-Oxoglutarate <=> (S)-3-Methyl-2-oxopentanoic acid + L-Glutamate (R02199, EC 2.6.1.42). Catalysed by branched-chain amino acid aminotransferase: I6H43_09920.

[Glycolysis (Embden-Meyerhof pathway), glucose => pyruvate (module M00001, complete in this genome)]
Step 1: alpha-D-Glucose <=> alpha-D-Glucose 6-phosphate. ATP + alpha-D-Glucose <=> ADP + alpha-D-Glucose 6-phosphate (R01786, EC 2.7.1.2). Catalysed by glucokinase: glk (I6H43_16800). Alternatively: Polyphosphate + alpha-D-Glucose <=> Polyphosphate + alpha-D-Glucose 6-phosphate (R02189, EC 2.7.1.63). Catalysed by polyphosphate glucokinase: I6H43_06775.
